Catechol meta-cleavage, catechol => acetyl-CoA / 4-methylcatechol => propanoyl-CoA in an organism or community that the file does not name
Subsystem of kegg_model (ArnaudBelcour/kegg2bipartitegraph), a genome-scale metabolic model of an organism or community that the file does not name. It holds 16 reactions and 16 genes.

1. catechol:oxygen 2,3-oxidoreductase (decyclizing) (R00816)
   Catechol + Oxygen => 2-Hydroxymuconate semialdehyde  (cytosol)
   Genes: K00446 or K07104

2. 2-hydroxymuconate semialdehyde:NAD+ 6-oxidoreductase (R02762)
   2-Hydroxymuconate semialdehyde + NAD+ + H2O => 2-Hydroxymuconate + NADH + H+  (cytosol)
   Genes: K10217

3. 4-oxalocrotonate tautomerase (R03966)
   2-Hydroxymuconate => gamma-Oxalocrotonate  (cytosol)
   Genes: K01821

4. 4-oxalocrotonate carboxy-lyase (R02602)
   gamma-Oxalocrotonate => 2-Hydroxy-2,4-pentadienoate + CO2  (cytosol)
   Genes: K01617

5. 4-hydroxy-2-oxopentanoate hydro-lyase (2-oxopent-4-enoate-forming) (R02601)
   2-Hydroxy-2,4-pentadienoate + H2O => 4-Hydroxy-2-oxopentanoate  (cytosol)
   Genes: K02554 or K18364

6. 2-hydroxymuconate-semialdehyde formylhydrolase (R02604)
   2-Hydroxy-2,4-pentadienoate + Formate => 2-Hydroxymuconate semialdehyde + H2O  (cytosol)
   Genes: K10216

7. 4-hydroxy-2-oxopentanoate pyruvate-lyase (acetaldehyde-forming) (R00750)
   Acetaldehyde + Pyruvate => 4-Hydroxy-2-oxopentanoate  (cytosol)
   Genes: K01666 or K18365

8. 4-hydroxy-2-oxohexanoate pyruvate-lyase (propanal-forming) (R05298)
   Propanal + Pyruvate => 4-Hydroxy-2-oxohexanoic acid  (cytosol)
   Genes: K18365

9. 4-methylcatechol:oxygen 2,3-oxidoreductase(decyclizing) (R05295)
   4-Methylcatechol + Oxygen => 2-Hydroxy-5-methyl-cis,cis-muconic semialdehyde  (cytosol)
   Genes: K00446 or K07104

10. 2-hydroxy-5-methyl-cis,cis-muconic semialdehyde:NAD+ 6-oxidoreductase (R05353)
   2-Hydroxy-5-methyl-cis,cis-muconic semialdehyde + NAD+ + H2O => 2-Hydroxy-5-methyl-cis,cis-muconate + NADH + H+  (cytosol)
   Genes: K10217

11. 2-hydroxy-5-methyl-cis,cis-muconate 2-oxo-5-methyl-cis-muconate isomerase (R05389)
   2-Hydroxy-5-methyl-cis,cis-muconate => 2-Oxo-5-methyl-cis-muconate  (cytosol)
   Genes: K01821

12. 2-oxo-5-methyl-cis-muconate carboxy-lyase (R05374)
   2-Oxo-5-methyl-cis-muconate => 2-Hydroxy-cis-hex-2,4-dienoate + CO2  (cytosol)
   Genes: K01617

13. 4-hydroxy-2-oxohexanoate hydro-lyase (R05864)
   2-Hydroxy-cis-hex-2,4-dienoate + H2O => 4-Hydroxy-2-oxohexanoic acid  (cytosol)
   Genes: K18364

14. 2-hydroxy-5-methyl-cis,cis-muconic-semialdehyde formylhydrolase (R05865)
   2-Hydroxy-5-methyl-cis,cis-muconic semialdehyde + H2O => Formate + 2-Hydroxy-cis-hex-2,4-dienoate  (cytosol)
   Genes: K10216

15. acetaldehyde:NAD+ oxidoreductase (CoA-acetylating) (R00228)
   Acetaldehyde + CoA + NAD+ => Acetyl-CoA + NADH + H+  (cytosol)
   Genes: K00132 or K04021 or K04072 or K04073 or K18366

16. propanal:NAD+ oxidoreductase (CoA-propanoylating) (R09097)
   Propanal + NAD+ + CoA => Propanoyl-CoA + NADH + H+  (cytosol)
   Genes: K13922 or K18366

Genes: K01617, K01821, K02554, K18364, K00446, K07104, K01666, K18365, K10216, K10217, K00132, K04021, K04072, K04073, K18366, K13922